De Novo Triacylglycerol Biosynthesis TG(a-21:0/14:0/i-16:0) (SMP0110425, PW111468)

Organism: Bos taurus
Category: Metabolite Pathway / Metabolic
Propagated by homology from SMP0037973

Description:
A triglyceride (TG, triacylglycerol, TAG, or triacylglyceride) is an ester derived from glycerol and three fatty acids. Triglycerides are the main constituents of body fat in humans and other animals, as well as vegetable fat. They are also present in the blood to enable the bidirectional transference of adipose fat and blood glucose from the liver, and are a major component of human skin oils (Wikipedia). De novo biosynthesis of triglycerides is also known as the phosphatidic acid pathway, and it is mainly associated with the liver and adipose tissue. All membrane-localized enzymes are coloured dark green in the image. First, dihydroxyacetone phosphate (or glycerone phosphate) from glycolysis is used by the cytosolic enzyme glycerol-3-phosphate dehydrogenase [NAD(+)] to synthesize sn-glycerol 3-phosphate. Second, the mitochondrial outer membrane enzyme glycerol-3-phosphate acyltransferase esterifies an acyl-group to the sn-1 position of sn-glycerol 3-phosphate to form 1-acyl-sn-glycerol 3-phosphate (lysophosphatidic acid or LPA). The next three steps are localized to the endoplasmic reticulum membrane. The enzyme 1-acyl-sn-glycerol-3-phosphate acyltransferase converts LPA into phosphatidic acid (1,2-diacyl-sn-glycerol 3-phosphate) by esterifying an acyl-group to the sn-2 position of the glycerol backbone. Next, magnesium-dependent phosphatidate phosphatase catalyzes the conversion of phosphatidic acid into diacylglycerol. Last, the enzyme diacylglycerol O-acyltransferase synthesizes triacylglycerol from diacylglycerol and a fatty acyl-CoA.

Reactions and transport:
1. NADH + Dihydroxyacetone phosphate + Hydrogen Ion => NAD + Glycerol 3-phosphate; catalysed by Glycerol-3-phosphate dehydrogenase [NAD(+)], cytoplasmic (GPD1)
2. Anteisoheneicosanoyl-CoA + Glycerol 3-phosphate => Coenzyme A + LPA(a-21:0/0:0); catalysed by Dihydroxyacetone phosphate acyltransferase (GNPAT)
3. Transport: LPA(a-21:0/0:0) [Mitochondrial Outer Membrane] => LPA(a-21:0/0:0) [Endoplasmic Reticulum Membrane]
4. LPA(a-21:0/0:0) + Tetradecanoyl-CoA => Coenzyme A + PA(a-21:0/14:0); catalysed by 1-acyl-sn-glycerol-3-phosphate acyltransferase alpha (AGPAT1)
5. Water + PA(a-21:0/14:0) => DG(a-21:0/14:0/0:0) + Phosphate; catalysed by Lipin 1 (LPIN1)
6. DG(a-21:0/14:0/0:0) + Isohexadecanoyl-CoA => Coenzyme A + TG(a-21:0/14:0/i-16:0); catalysed by Diacylglycerol O-acyltransferase 1 (DGAT1)

Linked pathways:
Glycolysis via Dihydroxyacetone phosphate

Proteins:
Glycerol-3-phosphate dehydrogenase [NAD(+)], cytoplasmic (GPD1, Q5EA88); Dihydroxyacetone phosphate acyltransferase (GNPAT, A4IF87); Lipin 1 (LPIN1, E1BPE8); Diacylglycerol O-acyltransferase 1 (DGAT1, Q8MK44); 1-acyl-sn-glycerol-3-phosphate acyltransferase alpha (AGPAT1, Q95JH2)

Metabolites:
Anteisoheneicosanoyl-CoA; Coenzyme A; DG(a-21:0/14:0/0:0); Dihydroxyacetone phosphate; Glycerol 3-phosphate; Hydrogen Ion; Isohexadecanoyl-CoA; LPA(a-21:0/0:0); NAD; NADH; PA(a-21:0/14:0); Phosphate; TG(a-21:0/14:0/i-16:0); Tetradecanoyl-CoA; Water

References:
PMID 8944226, PMID 16305752, PMID 11860120, PMID 19393038, PMID 11827942, PMID 12077321